AGORA 1.03 Phascolarctobacterium succinatutens YIT 12067: Vitamin B2 metabolism
Organism: Phascolarctobacterium succinatutens YIT 12067
11 reactions and 8 genes.

reaction | equation | compartment | EC | gene rule | PMID
3,4-Dihydroxy-2-butanone-4-phosphate synthase | D-ribulose 5-phosphate(2-) -> 3,4-dihydroxy-2-butanone 4-phosphate + Formate + H+ | cytosol | 4.1.99.12 | 626939.3.peg.691 | -
riboflavin synthase | 4-(1-D-Ribitylamino)-5-aminouracil + 3,4-dihydroxy-2-butanone 4-phosphate -> 6,7-Dimethyl-8-(1-D-ribityl)lumazine + 2 H2O + phosphate | cytosol | 2.5.1.78, 2.5.1.9 | 626939.3.peg.690 | -
riboflavin synthase | 2 6,7-Dimethyl-8-(1-D-ribityl)lumazine -> 4-(1-D-Ribitylamino)-5-aminouracil + Riboflavin | cytosol | 2.5.1.9 | 626939.3.peg.692 | -
Riboflavin Kinase | ATP + Riboflavin -> ADP + FMN + H+ | cytosol | 2.7.1.26 | 626939.3.peg.792 | -
FMN Adenylyltransferase | ATP + FMN + H+ -> FAD + Diphosphate | cytosol | 2.7.7.2 | 626939.3.peg.792 | -
GTP cyclohydrolase II | GTP + 3 H2O -> 2,5-Diamino-6-hydroxy-4-(5-phosphoribosylamino)-pyrimidine + Formate + 2 H+ + Diphosphate | cytosol | - | 626939.3.peg.691 | -
diaminohydroxyphosphoribosylaminopyrimidine deaminase | 2,5-Diamino-6-hydroxy-4-(5-phosphoribosylamino)-pyrimidine + H2O + H+ -> 5-Amino-6-(5-phosphoribosylamino)uracil + Ammonium | cytosol | - | 626939.3.peg.693 | -
5-amino-6-(5-phosphoribosylamino)uracil reductase | 5-Amino-6-(5-phosphoribosylamino)uracil + H+ + NADPH -> 5-Amino-6-(5-phosphoribitylamino)uracil + NADP+ | cytosol | 1.1.1.193 | 626939.3.peg.693 | -
pyrimidine phosphatase | 5-Amino-6-(5-phosphoribitylamino)uracil + H2O -> 4-(1-D-Ribitylamino)-5-aminouracil + phosphate | cytosol | 3.1.3.-, 3.1.3.104 | - | -
GTP diphosphokinase | ATP + GTP -> AMP + Guanosine 3-diphosphate 5-triphosphate + H+ | cytosol | 2.7.6.5 | 626939.3.peg.1732 | -
5-Nucleotidase (dTMP) | H2O + NMN -> phosphate + N-Ribosylnicotinamide | cytosol | 3.1.3.35, 3.1.3.5, 3.1.3.89 | 626939.3.peg.1032 and 626939.3.peg.161 | -